One subsystem of KBase model GCF_000009065.1, a genome-scale metabolic model of Yersinia pestis CO92: 6 reactions and 5 genes.
The model file names no subsystems; reactions are grouped by the subsystem or pathway that their identifiers have in BiGG, VMH, KEGG or MetaCyc, so a group may be only a fragment of its pathway.

1. ATP:4-amino-5-hydroxymethyl-2-methylpyrimidine 5-phosphotransferase, EC 2.7.1.49
   ATP + Toxopyrimidine ⇌ ADP + H+ + 4-Amino-5-phosphomethyl-2-methylpyrimidine  (cytosol)
   Genes: thiD
   KEGG R03471

2. ATP:4-amino-2-methyl-5-phosphomethylpyrimidine phosphotransferase, EC 2.7.4.7
   ATP + H+ + 4-Amino-5-phosphomethyl-2-methylpyrimidine ⇌ ADP + 4-Amino-2-methyl-5-diphosphomethylpyrimidine  (cytosol)
   Genes: thiD
   KEGG R04509

3. 2-methyl-4-amino-5-hydroxymethylpyrimidine-diphosphate:4-methyl-5-(2-phosphoethyl)-thiazole 2-methyl-4-aminopyridine-5-methenyltransferase, EC 2.5.1.3
   4-Methyl-5--2-phosphoethyl-thiazole + 4-Amino-2-methyl-5-diphosphomethylpyrimidine ⇌ PPi + Thiamine phosphate  (cytosol)
   Genes: thiE
   KEGG R03223

4. ATP:thiamin-phosphate phosphotransferase, EC 2.7.4.16
   ATP + H+ + Thiamine phosphate ⇌ ADP + TPP  (cytosol)
   Genes: thiL
   KEGG R00617

5. ATP:thiamine phosphotransferase, EC 2.7.1.89
   ATP + Thiamin ⇌ ADP + H+ + Thiamine phosphate  (cytosol)
   Genes: thiK
   KEGG R02134

6. 1-Deoxy-D-xylulose-5-phosphate pyruvate-lyase (carboxylating), EC 2.2.1.7
   Pyruvate + H+ + Glyceraldehyde3-phosphate → CO2 + 1-deoxy-D-xylulose5-phosphate  (cytosol)
   Genes: dxs
   KEGG R05636

Subsystem: Thiamine metabolism